Sulfur metabolism in Neisseria gonorrhoeae TCDC-NG08107
Subsystem of 940296.3 (emmamglass/PATHGENN), a genome-scale metabolic model of Neisseria gonorrhoeae TCDC-NG08107. It holds 5 reactions and 5 genes.
The model file names no subsystems; reactions are grouped by the subsystem or pathway that their identifiers have in BiGG, VMH, KEGG or MetaCyc, so a group may be only a fragment of its pathway.
Gene identifiers with a prefix, such as mthm:FZP57_04195, appear to be sequence matches in KEGG and can belong to other species.

1. Phosphoadenylyl-Sulfate Reductase (Thioredoxin), EC 1.8.4.8
   3-phosphoadenylylsulfate + trdrd <-> Adenosine 3-5-bisphosphate + H+ + Sulfite + trdox  (cytosol)
   Genes: mthm:FZP57_04195

2. thiosulfate:cyanide sulfurtranserase, EC 2.8.1.1
   HCN + H2S2O3 <-> Thiocyanate + H+ + Sulfite  (cytosol)
   Genes: bri:FDF13_08965

3. alkanesulfonate, reduced-FMN:oxygen oxidoreductase, EC 1.14.14.5
   Alkanesulfonate + O2 + FMNH2 <-> H2O + FMN + Sulfite + RCHO  (cytosol)
   Genes: pam:PANA_1376

4. thiosulfate:6-decylubiquinone oxidoreductase, EC 1.8.5.2
   Decylubiquinone + 2 H2S2O3 <-> Decylubiquinol + Tetrathionate  (cytosol)
   Genes: sclf:BB341_10115

5. hydrogen-sulfide:flavocytochrome c oxidoreductase, EC 1.8.2.3
   2 Cytochrome c3+ + H2S <-> H+ + S + 2 Cytochrome c2+  (cytosol)
   Genes: azd:CDA09_01115